Lipopolysaccharide biosynthesis in Escherichia coli KTE87
Subsystem of AGORA2 Escherichia coli KTE87, a genome-scale metabolic model of Escherichia coli KTE87, version 2.01. It holds 31 reactions and 34 genes.

1. Glucosyltransferase IV, reversible (GLCTR4r), EC 2.4.1.-
   hydrogenphosphate + Sucrose ⇌ D-Fructose + D-Glucose 1-phosphate  (cytosol)
   Genes: WP_001441953.1

2. 3-deoxy-D-manno-octulosonic-acid 8-phosphate synthease, reversible (KDOPSr), EC 2.5.1.55
   D-Arabinose 5-phosphate + Water + Phosphoenolpyruvate ⇌ 3-Deoxy-D-manno-octulosonate 8-phosphate + hydrogenphosphate  (cytosol)
   Genes: A1W7_RS15785

3. 3-deoxy-manno-octulosonate-8-phosphatase (KDOPP), EC 3.1.3.45
   Water + 3-Deoxy-D-manno-octulosonate 8-phosphate → 3-Deoxy-D-manno-2-octulosonate + hydrogenphosphate  (cytosol)
   Genes: A1W7_RS05370

4. 3-deoxy-manno-octulosonate cytidylyltransferase (KDOCT2), EC 2.7.7.38
   CTP + 3-Deoxy-D-manno-2-octulosonate → CMP-3-deoxy-D-manno-octulosonate + Diphosphate  (cytosol)
   Genes: (WP_000011621.1 or A1W7_RS06595 or A1W7_RS17345 or WP_001327873.1) or (A1W7_RS21360 or A1W7_RS15060 or WP_000922440.1)

5. 3-deoxy-D-manno-octulosonic acid transferase (CDOSKT), EC 2.4.99.13
   CMP-3-deoxy-D-manno-octulosonate + KDO-lipid IV(A) ⇌ CMP + proton + KDO(2)-lipid IV(A)  (cytosol)

6. Endotoxin Synthesis (lauroyl transferase) (EDTXS1), EC 2.3.1.-
   Dodecanoyl-ACP (n-C12:0ACP) + KDO(2)-lipid IV(A) → acyl carrier protein + KDO(2)-lipid IV(A) with laurate  (cytosol)
   Genes: WP_001295958.1 or A1W7_RS09685 or A1W7_RS16765 or A1W7_RS12865

7. Endotoxin Synthesis (myristoyl transferase) (EDTXS2), EC 2.3.1.-
   KDO(2)-lipid IV(A) with laurate + Myristoyl-ACP (n-C14:0ACP) → acyl carrier protein + KDO(2)-lipid (A)  (cytosol)
   Genes: WP_001443144.1

8. heptosyltransferase I (LPS core synthesis) (HEPT1), EC 2.4.1.-
   ADP-L-glycero-D-manno-heptose + KDO(2)-lipid (A) → ADP + proton + heptosyl-kdo2-lipidA  (cytosol)
   Genes: A1W7_RS03240

9. heptosyltransferase II (LPS core synthesis) (HEPT2), EC 2.4.1.-
   ADP-L-glycero-D-manno-heptose + heptosyl-kdo2-lipidA → ADP + proton + heptosyl-heptosyl-kdo2-lipidA  (cytosol)
   Genes: A1W7_RS03245

10. LPS heptose kinase I (LPS core synthesis) (HEPK1), EC 2.7.1.166
   ATP + heptosyl-heptosyl-kdo2-lipidA → ADP + proton + phospho-heptosyl-heptosyl-kdo2-lipidA  (cytosol)
   Genes: A1W7_RS03205

11. heptosyltransferase III (LPS core synthesis) (HEPT3), EC 2.4.1.-
   ADP-L-glycero-D-manno-heptose + phospho-heptosyl-heptosyl-kdo2-lipidA → ADP + proton + heptosyl-phospho-heptosyl-heptosyl-kdo2-lipidA  (cytosol)
   Genes: A1W7_RS03195

12. LPS heptose kinase II (LPS core synthesis) (HEPK2), EC 2.7.1.167
   ATP + heptosyl-phospho-heptosyl-heptosyl-kdo2-lipidA → ADP + proton + phospho-heptosyl-phospho-heptosyl-heptosyl-kdo2-lipidA  (cytosol)
   Genes: A1W7_RS03220

13. 3-deoxy-D-manno-octulosonic acid transferase III (LPS core biosynthesis) (MOAT3C), EC 2.4.99.12
   CMP-3-deoxy-D-manno-octulosonate + phospho-heptosyl-phospho-heptosyl-heptosyl-kdo2-lipidA → CMP + proton + kdo-phospho-heptosyl-phospho-heptosyl-heptosyl-kdo2-lipidA  (cytosol)

14. rhamnosyltransferase I (LPS core biosynthesis) (RHAT1), EC 2.4.1.-
   dTDP-L-rhamnose + kdo-phospho-heptosyl-phospho-heptosyl-heptosyl-kdo2-lipidA → dTDP + proton + inner core oligosaccharide lipid A (E coli)  (cytosol)

15. glucosyltransferase I (LPS core synthesis) (GLCTR1), EC 2.4.1.-
   inner core oligosaccharide lipid A (E coli) + UDPglucose → glucosyl-inner core oligosaccharide lipid A + proton + UDP  (cytosol)
   Genes: A1W7_RS03200

16. galactosyltransferase I (LPS core synthesis) (GALT1), EC 2.4.1.-
   glucosyl-inner core oligosaccharide lipid A + UDPglucose → galactosyl-glucosyl-inner core oligosaccharide lipid A + proton + UDP  (cytosol)

17. glucosyltransferase II (LPS core synthesis) (GLCTR2), EC 2.4.1.-
   galactosyl-glucosyl-inner core oligosaccharide lipid A + UDPglucose → glucosyl-galactosyl-glucosyl-inner core oligosaccharide lipid A + proton + UDP  (cytosol)

18. glucosyltransferase III (LPS core synthesis) (GLCTR3), EC 2.4.1.-
   glucosyl-galactosyl-glucosyl-inner core oligosaccharide lipid A + UDPglucose → glucosyl-glucosyl-galactosyl-glucosyl-inner core oligosaccharide lipid A + proton + UDP  (cytosol)
   Genes: A1W7_RS03225

19. heptosyltransferase IV (LPS core synthesis) (HEPT4), EC 2.4.1.56
   ADP-L-glycero-D-manno-heptose + glucosyl-glucosyl-galactosyl-glucosyl-inner core oligosaccharide lipid A → ADP + core oligosaccharide lipid A + proton  (cytosol)

20. 3-deoxy-D-manno-octulosonic acid transferase (MOAT), EC 2.4.99.12
   CMP-3-deoxy-D-manno-octulosonate + 2,3,23-Tetrakis(beta-hydroxymyristoyl)-D-glucosaminyl-1,6-beta-D-glucosamine 1,4-bisphosphate → CMP + proton + KDO-lipid IV(A)  (cytosol)

21. sedoheptulose 7-phosphate isomerase (reversible) (S7PIr), EC 5.3.1.-
   Sedoheptulose 7-phosphate ⇌ D-Glycero-D-manno-heptose 7-phosphate  (cytosol)

22. D-glycero-D-manno-heptose 7-phosphate kinase (GMHEPK), EC 2.7.1.167, 2.7.7.70
   ATP + D-Glycero-D-manno-heptose 7-phosphate → ADP + D-Glycero-D-manno-heptose 1,7-bisphosphate + proton  (cytosol)

23. D-glycero-D-manno-heptose 1,7-bisphosphate phosphatase (GMHEPPA), EC 3.1.3.82, 3.1.3.83
   D-Glycero-D-manno-heptose 1,7-bisphosphate + Water → D-Glycero-D-manno-heptose 1-phosphate + hydrogenphosphate  (cytosol)
   Genes: A1W7_RS21220 or WP_001298457.1

24. D-glycero-D-manno-hepose 1-phosphate adenyltransferase (GMHEPAT), EC 2.7.1.167, 2.7.7.70
   ATP + D-Glycero-D-manno-heptose 1-phosphate + proton → ADP-D-glycero-D-manno-heptose + Diphosphate  (cytosol)

25. ADP-D-glycero-D-manno-heptose epimerase (AGMHE), EC 5.1.3.20
   ADP-D-glycero-D-manno-heptose → ADP-L-glycero-D-manno-heptose  (cytosol)
   Genes: A1W7_RS03250 or WP_001295733.1

26. dTDP-4-dehydrorhamnose reductase, reversible (TDPDRRr), EC 1.1.1.133
   dTDP-4-dehydro-6-deoxy-L-mannose(2-) + proton + Nicotinamide adenine dinucleotide phosphate - reduced ⇌ dTDP-L-rhamnose + Nicotinamide adenine dinucleotide phosphate  (cytosol)

27. UDP-3-O-acetylglucosamine deacetylase (UHGADA), EC 3.5.1.108
   Water + UDP-3-O-(3-hydroxytetradecanoyl)-N-acetylglucosamine → Acetate + UDP-3-O-(3-hydroxytetradecanoyl)-D-glucosamine  (cytosol)
   Genes: WP_000595482.1 or A1W7_RS21765

28. UDP-3-O-(3-hydroxymyristoyl)glucosamine acyltransferase (U23GAAT), EC 2.3.1.191
   (R)-3-Hydroxytetradecanoyl-[acyl-carrier protein] + UDP-3-O-(3-hydroxytetradecanoyl)-D-glucosamine → acyl carrier protein + proton + UDP-2,3-bis(3-hydroxytetradecanoyl)glucosamine  (cytosol)
   Genes: A1W7_RS21340

29. Lipid A disaccaride synthase (LPADSS), EC 2.4.1.182
   2,3-Bis(3-hydroxytetradecanoyl)-beta-D-glucosaminyl 1-phosphate + UDP-2,3-bis(3-hydroxytetradecanoyl)glucosamine → proton + Lipid A Disaccharide + UDP  (cytosol)
   Genes: A1W7_RS21325 or WP_000139678.1

30. Tetraacyldisaccharide 4kinase (TDSK), EC 2.7.1.130
   ATP + Lipid A Disaccharide → ADP + proton + 2,3,23-Tetrakis(beta-hydroxymyristoyl)-D-glucosaminyl-1,6-beta-D-glucosamine 1,4-bisphosphate  (cytosol)
   Genes: WP_000570571.1 or A1W7_RS17360

31. UDP-sugar hydrolase (USHD), EC 3.6.1.45
   Water + UDP-2,3-bis(3-hydroxytetradecanoyl)glucosamine → 2 proton + 2,3-Bis(3-hydroxytetradecanoyl)-beta-D-glucosaminyl 1-phosphate + UMP  (cytosol)
   Genes: A1W7_RS19010